Path2Models BMID000000141950: Pentose and glucuronate interconversions
Organism: Campylobacter jejuni (strain RM1221)
3 reactions and 4 genes.
The model assigns no subsystems; reactions are grouped by the KEGG pathway of their KEGG reaction, so a group may be only a fragment of its pathway. Arrows are two-way because the pipeline did not curate directions.

1. D-Ribulose-5-phosphate 3-epimerase, EC 5.1.3.1
   D-xylulose 5-phosphate(2-) <=> D-ribulose 5-phosphate(2-)  (intracellular)
   Genes: CJE0501 or MetaCyc_GJC0_511_MONOMER

2. UTP:alpha-D-glucose-1-phosphate uridylyltransferase, EC 2.7.7.9
   H(+) + diphosphate(3-) + UDP-D-glucose(2-) <=> H(+) + UTP (3-) + alpha-D-glucose 1-phosphate(2-)  (intracellular)
   Genes: CJE1707 or MetaCyc_GJC0_1737_MONOMER

3. UDP-glucose:NAD+ 6-oxidoreductase, EC 1.1.1.22
   H2O + UDP-D-glucose(2-) + 2 NAD(+) <=> 3 H(+) + 2 NADH(2-) + UDP-alpha-D-glucuronate(3-)  (intracellular)